AGORA2 Streptococcus oralis ATCC 35037: Nucleotide interconversion
Organism: Streptococcus oralis ATCC 35037
63 reactions and 42 genes.

1. Adenylate Kinase, EC 2.7.4.3
   AMP + ATP <=> 2 ADP  (cytosol)
   Genes: 655813.4.588_17.peg

2. adenylate kinase (Inorganic triphosphate), EC 2.7.4.3
   AMP + triphosphate(5-) <=> ADP + Diphosphate  (cytosol)
   Genes: EL140_RS08625 or HMPREF8579_RS09445

3. Adentylate Kinase (GTP), EC 2.7.4.10, 2.7.4.4
   AMP + GTP <=> ADP + GDP  (cytosol)
   Genes: 655813.4.588_17.peg

4. Adenylate Cyclase, EC 4.6.1.1
   ATP => 3,5-cyclic AMP(1-) + Diphosphate  (cytosol)
   Genes: (EL140_RS05155 or HMPREF8579_RS06130) or (HMPREF8579_RS06130 or EL140_RS05155)

5. ADPribose Diphosphatase, EC 3.6.1.13
   ADPribose + H2O => AMP + 2 H+ + alpha-D-Ribose 5-phosphate  (cytosol)
   Genes: HMPREF8579_RS05145 or EL140_RS04110

6. 3, 5-Bisphosphate Nucleotidase, EC 3.1.3.7, 3.1.3.97
   H2O + adenosine 3,5-bismonophosphate(4-) => AMP + phosphate  (cytosol)

7. ATPcytidine 5-Phosphotransferase, EC 2.7.1.213, 2.7.1.48
   ATP + Cytidine => ADP + CMP + H+  (cytosol)
   Genes: HMPREF8579_RS06475 or udk

8. cytidine kinase (GTP), EC 2.7.1.213, 2.7.1.48
   Cytidine + GTP => CMP + GDP + H+  (cytosol)
   Genes: HMPREF8579_RS06475 or udk

9. Cytidylate Kinase (CMP), EC 2.7.4.14, 2.7.4.25
   ATP + CMP <=> ADP + CDP  (cytosol)
   Genes: HMPREF8579_RS07760 or cmk

10. adenylate kinase (CTP)
   AMP + CTP <=> ADP + CDP  (cytosol)
   Genes: 655813.4.588_17.peg

11. Nucleoside-Diphosphate Kinase (ATP:CDP), EC 2.7.4.6
   ATP + CDP <=> ADP + CTP  (cytosol)
   Genes: HMPREF8579_RS09255 or ndk

12. ribonucleoside-triphosphate reductase (CTP), EC 1.17.4.2
   CTP + Reduced thioredoxin => dCTP + H2O + Oxidized thioredoxin  (cytosol)
   Genes: HMPREF8579_RS09590

13. adenylate kinase (dCTP)
   AMP + dCTP <=> ADP + dCDP  (cytosol)
   Genes: 655813.4.588_17.peg

14. Cytidylate Kinase (dCMP), EC 2.7.4.13, 2.7.4.14, 2.7.4.25
   ATP + dCMP <=> ADP + dCDP  (cytosol)
   Genes: cmk or HMPREF8579_RS07760

15. Nucleoside-Diphosphate Kinase (ATP:dCDP), EC 2.7.4.6
   ATP + dCDP <=> ADP + dCTP  (cytosol)
   Genes: HMPREF8579_RS09255 or ndk

16. Ribonucleoside-Diphosphate Reductase (CDP), EC 1.17.4.1
   CDP + Reduced thioredoxin => dCDP + H2O + Oxidized thioredoxin  (cytosol)
   Genes: HMPREF8579_RS09735 and HMPREF8579_RS05275 and HMPREF8579_RS05270

17. Deoxyguanylate Kinase (dGMP:ATP), EC 2.7.4.12, 2.7.4.13, 2.7.4.8
   ATP + dGMP <=> ADP + dGDP  (cytosol)
   Genes: (gmk or HMPREF8579_RS03105) or (gmk or HMPREF8579_RS03105)

18. adenylate kinase (dGTP)
   AMP + dGTP <=> ADP + dGDP  (cytosol)
   Genes: 655813.4.588_17.peg

19. Nucleoside-Diphosphate Kinase (ATP:dGDP), EC 2.7.4.6
   ATP + dGDP <=> ADP + dGTP  (cytosol)
   Genes: HMPREF8579_RS09255 or ndk

20. Deoxyuridine Kinase (ATP:Deoxyuridine), EC 2.7.1.145, 2.7.1.21
   ATP + Deoxyuridine => ADP + dUMP + H+  (cytosol)
   Genes: EL140_RS04350 or HMPREF8579_RS05385

21. Thymidylate Synthase, EC 2.1.1.45
   dUMP + 5,10-Methylenetetrahydrofolate => 7,8-Dihydrofolate + dTMP  (cytosol)
   Genes: 655813.4.1240_20.peg

22. DTMP Kinase, EC 2.7.4.12, 2.7.4.13, 2.7.4.9
   ATP + dTMP => ADP + dTDP  (cytosol)
   Genes: HMPREF8579_RS04575 or tmk

23. adenylate kinase (dTTP)
   AMP + dTTP <=> ADP + dTDP  (cytosol)
   Genes: 655813.4.588_17.peg

24. Nucleoside-Diphosphate Kinase (ATP:dTDP), EC 2.7.4.6
   ATP + dTDP <=> ADP + dTTP  (cytosol)
   Genes: HMPREF8579_RS09255 or ndk

25. ATP:dUMP Phosphotransferase, EC 3.2.1.18
   ATP + dUMP <=> ADP + dUDP  (cytosol)
   Genes: (gmk or HMPREF8579_RS03105) or tmk

26. adenylate kinase (dUTP)
   AMP + dUTP <=> ADP + dUDP  (cytosol)
   Genes: 655813.4.588_17.peg

27. Nucleoside-Diphosphate Kinase (ATP:dUDP), EC 2.7.4.6
   ATP + dUDP <=> ADP + dUTP  (cytosol)
   Genes: HMPREF8579_RS09255 or ndk

28. Deoxyuridine Phosphorylase, EC 2.4.2.1, 2.4.2.2, 2.4.2.3, 2.4.2.4
   Deoxyuridine + phosphate <=> 2-Deoxy-D-ribose 1-phosphate + uracil  (cytosol)
   Genes: (HMPREF8579_RS04775 or HMPREF8579_RS04785) or (EL140_RS05700 or HMPREF8579_RS06660) or (EL140_RS03730 or deoD)

29. Inosine hydrolase, EC 3.2.2.8
   H2O + Inosine => Hypoxanthine + D-ribose  (cytosol)
   Genes: mutM

30. Nucleoside-Diphosphate Kinase (ATP:GDP), EC 2.7.4.6
   ATP + GDP <=> ADP + GTP  (cytosol)
   Genes: HMPREF8579_RS09255 or ndk

31. Nucleoside-Diphosphate Kinase (ATP:DIDP), EC 2.7.4.6
   ATP + dIDP <=> ADP + dITP(4-)  (cytosol)
   Genes: ndk

32. Nucleoside-Diphosphate Kinase (ATP:UDP), EC 2.7.4.6
   ATP + UDP <=> ADP + UTP  (cytosol)
   Genes: 655813.4.626_16.peg

33. CTP Synthase (NH3), EC 6.3.4.2
   ATP + Ammonium + UTP => ADP + CTP + 2 H+ + phosphate  (cytosol)
   Genes: HMPREF8579_RS08615 or (HMPREF8579_RS09865 or EL140_RS09060)

34. UTPcytidine 5-phosphotransferase, EC 2.7.1.48
   Cytidine + UTP => CMP + H+ + UDP  (cytosol)
   Genes: HMPREF8579_RS06475 or udk

35. ribonucleoside-triphosphate reductase (UTP), EC 1.17.4.2
   Reduced thioredoxin + UTP => dUTP + H2O + Oxidized thioredoxin  (cytosol)
   Genes: HMPREF8579_RS09590

36. Uridine triphosphate:AMP phosphotransferase, EC 2.7.4.10
   AMP + UTP <=> ADP + UDP  (cytosol)
   Genes: 655813.4.588_17.peg

37. ATP:nucleoside-phosphate phosphotransferase
   ATP + Nucleoside phosphate <=> ADP + Nucleoside diphosphate  (cytosol)
   Genes: HMPREF8579_RS03105 or gmk

38. 5-Nucleotidase (dAMP), EC 3.1.3.5, 3.1.3.89
   dAMP(2-) + H2O => 2-deoxyadenosine + phosphate  (cytosol)
   Genes: HMPREF8579_RS10035

39. 5-Nucleotidase (AMP), EC 3.1.3.5
   AMP + H2O => Adenosine + phosphate  (cytosol)
   Genes: HMPREF8579_RS10035

40. Adenosine Kinase, EC 2.7.1.20, 2.7.1.74
   Adenosine + ATP => ADP + AMP + H+  (cytosol)
   Genes: coaE or HMPREF8579_RS04820

41. Purine-Nucleoside Phosphorylase (Adenosine), EC 2.4.2.1
   Adenosine + phosphate <=> Adenine + alpha-D-Ribose 1-phosphate  (cytosol)
   Genes: (HMPREF8579_RS04775 or HMPREF8579_RS04785) or (EL140_RS03730 or deoD)

42. Purine-Nucleoside Phosphorylase (Xanthosine), EC 2.4.2.-, 2.4.2.1
   phosphate + xanthosine <=> alpha-D-Ribose 1-phosphate + Xanthine  (cytosol)
   Genes: (HMPREF8579_RS04775 or HMPREF8579_RS04785) or (deoD or EL140_RS03730)

43. 5-Nucleotidase (dGMP), EC 3.1.3.5, 3.1.3.89
   dGMP + H2O => Deoxyguanosine + phosphate  (cytosol)
   Genes: HMPREF8579_RS10035

44. Ribonucleoside-Diphosphate Reductase (ADP), EC 1.17.4.1
   ADP + Reduced thioredoxin => dADP + H2O + Oxidized thioredoxin  (cytosol)
   Genes: HMPREF8579_RS05270 and HMPREF8579_RS09735 and HMPREF8579_RS05275

45. adenylate kinase (dATP)
   AMP + dATP <=> ADP + dADP  (cytosol)
   Genes: 655813.4.588_17.peg

46. guanylate kinase (GMPdATP), EC 2.7.4.8
   dATP + GMP <=> dADP + GDP  (cytosol)
   Genes: gmk or HMPREF8579_RS03105

47. Nucleoside-Diphosphate Kinase (ATP:dADP), EC 2.7.4.6
   ATP + dADP <=> ADP + dATP  (cytosol)
   Genes: HMPREF8579_RS09255 or ndk

48. ATP:AMP Phosphotransferase Ec:2.7.4.11
   ATP + dAMP(2-) <=> ADP + dADP  (cytosol)
   Genes: EL140_RS08625 or HMPREF8579_RS09445

49. Ribonucleoside-Diphosphate Reductase (GDP), EC 1.17.4.1
   GDP + Reduced thioredoxin => dGDP + H2O + Oxidized thioredoxin  (cytosol)
   Genes: HMPREF8579_RS05270 and HMPREF8579_RS09735 and HMPREF8579_RS05275

50. Ribonucleoside-Diphosphate Reductase (UDP), EC 1.17.4.1
   Reduced thioredoxin + UDP => dUDP + H2O + Oxidized thioredoxin  (cytosol)
   Genes: HMPREF8579_RS05270 and HMPREF8579_RS05275 and HMPREF8579_RS09735

51. ribonucleoside-triphosphate reductase (ATP), EC 1.17.4.2
   ATP + Reduced thioredoxin => dATP + H2O + Oxidized thioredoxin  (cytosol)
   Genes: HMPREF8579_RS09590

52. ribonucleoside-triphosphate reductase (GTP), EC 1.17.4.2
   GTP + Reduced thioredoxin => dGTP + H2O + Oxidized thioredoxin  (cytosol)
   Genes: HMPREF8579_RS09590

53. Thymidine Kinase (ATP:Thymidine), EC 2.7.1.145, 2.7.1.21
   ATP + Thymidine => ADP + dTMP + H+  (cytosol)
   Genes: EL140_RS04350 or HMPREF8579_RS05385

54. UMP Kinase, EC 2.7.4.14, 2.7.4.22, 2.7.4.4
   ATP + UMP <=> ADP + UDP  (cytosol)
   Genes: (HMPREF8579_RS09445 or EL140_RS08625) or (gmk or HMPREF8579_RS03105)

55. Adenylosuccinate Synthase, EC 6.3.4.4
   L-aspartate + GTP + IMP => N6-(1,2-Dicarboxyethyl)-AMP + GDP + 2 H+ + phosphate  (cytosol)
   Genes: 655813.4.710.peg

56. ITPcytidine 5-phosphotransferase, EC 2.7.4.14
   Cytidine + ITP(3-) => CMP + H+ + IDP(3-)  (cytosol)
   Genes: HMPREF8579_RS07760 or cmk

57. Nucleoside-Diphosphate Kinase (ATP:IDP), EC 2.7.4.6
   ATP + IDP(3-) <=> ADP + ITP(3-)  (cytosol)
   Genes: HMPREF8579_RS09255 or ndk

58. Guanylate Kinase (GMP:ATP), EC 2.7.4.8
   ATP + GMP <=> ADP + GDP  (cytosol)
   Genes: (HMPREF8579_RS03105 or gmk) or (HMPREF8579_RS03105 or gmk)

59. GMP Reductase, EC 1.7.1.7
   GMP + 2 H+ + NADPH => IMP + NADP+ + Ammonium  (cytosol)
   Genes: 655813.4.1405.peg

60. IMP Dehydrogenase, EC 1.1.1.205
   H2O + IMP + NAD+ => H+ + NADH + Xanthosine 5-phosphate  (cytosol)
   Genes: 655813.4.1731_19.peg

61. GMP Synthase, EC 6.3.5.2
   ATP + L-glutamine + H2O + Xanthosine 5-phosphate => AMP + L-glutamate + GMP + 2 H+ + Diphosphate  (cytosol)
   Genes: 655813.4.677_17.peg

62. 5-Nucleotidase (GMP), EC 3.1.3.5
   GMP + H2O => Guanosine + phosphate  (cytosol)
   Genes: HMPREF8579_RS10035

63. 5-Nucleotidase (XMP), EC 3.1.3.5
   H2O + Xanthosine 5-phosphate => phosphate + xanthosine  (cytosol)
   Genes: HMPREF8579_RS10035